AGORA2 Lactobacillus iners SPIN 2503V10 D: Arginine and proline metabolism
Organism: Lactobacillus iners SPIN 2503V10 D
5 reactions and 5 genes.
Reactions are grouped by the subsystem they have in other AGORA2 strains.

1. 4-Guanidinobutanoate amidinohydrolase (4GBTAH)
   4-Guanidinobutanoate + H2O ⇌ 4-Aminobutanoate + Urea  (cytoplasm)
   Genes: HMPREF9215_RS03025 or WP_006730667.1

2. 5-deoxyadenosine nuclosidase (5DOAN)
   5-Deoxyadenosine + H2O → 5-deoxyribose + Adenine  (cytoplasm)

3. L-Erythro-4-Hydroxyglutamate:2-Oxoglutarate Aminotransferase (EHGLAT), EC 2.6.1.1
   2-Oxoglutarate + erythro-4-hydroxy-L-glutamate(1-) → 4-hydroxy-2-oxoglutarate(2-) + L-glutamate  (cytoplasm)
   Genes: WP_006734241.1

4. ornithine transacetylase (ORNTAC), EC 2.3.1.35
   N(2)-acetyl-L-ornithine + L-glutamate ⇌ N-acetyl-L-glutamate(2-) + Ornithine  (cytoplasm)
   Genes: 879296.3.421_17.peg

5. methylthioadenosine nucleosidase (MTAN), EC 3.2.2.16
   5-Methylthioadenosine + H2O → 5-Methylthio-D-ribose + Adenine  (cytoplasm)
   Genes: HMPREF9215_RS02645 and HMPREF9215_RS02645

Genes: HMPREF9215_RS03025, WP_006730667.1, WP_006734241.1, HMPREF9215_RS02645, 879296.3.421_17.peg